CoA synthesis in Eubacterium ramulus ATCC 29099
Subsystem of AGORA 1.03 Eubacterium ramulus ATCC 29099, a genome-scale metabolic model of Eubacterium ramulus ATCC 29099. It holds 10 reactions and 7 genes.

1. acyl-carrier protein synthase (ACPS1), EC 2.7.8.7
   apoprotein + CoA → acyl carrier protein + H+ + adenosine 3,5-bismonophosphate(4-)  (cytosol)

2. 3-methyl-2-oxobutanoate hydroxymethyltransferase (MOHMT), EC 2.1.2.11
   3-methyl-2-oxobutanoate + H2O + 5,10-Methylenetetrahydrofolate → 2-Dehydropantoate + 5,6,7,8-Tetrahydrofolate  (cytosol)
   Genes: g.208433.CDS.1728

3. 2 dehydropantoate 2 reductase (DPRr)
   2-Dehydropantoate + H+ + NADPH ⇌ NADP+ + (R)-Pantoate  (cytosol)
   Genes: g.208433.CDS.220

4. pantothenate synthase (PANTS), EC 6.3.2.1
   beta-alanine + ATP + (R)-Pantoate → AMP + H+ + (R)-Pantothenate + Diphosphate  (cytosol)
   Genes: g.208433.CDS.1583

5. Pantothenate Kinase (PNTK), EC 2.7.1.33
   ATP + (R)-Pantothenate → D-4-Phosphopantothenate + ADP + H+  (cytosol)
   Genes: g.208433.CDS.2993

6. Phosphopantothenate-Cysteine Ligase (PPNCL3), EC 6.3.2, 6.3.2.5
   D-4-Phosphopantothenate + ATP + L-cysteine → N-((R)-4-Phosphopantothenoyl)-L-cysteine + AMP + H+ + Diphosphate  (cytosol)
   Genes: g.208433.CDS.1395

7. Phosphopantothenoylcysteine Decarboxylase (PPCDC), EC 4.1.1.36
   N-((R)-4-Phosphopantothenoyl)-L-cysteine + H+ → CO2 + Pantetheine 4-phosphate  (cytosol)
   Genes: g.208433.CDS.1395 and g.208433.CDS.1395

8. Phosphopantetheine Adenylyltransferase (Ec 2.7.7.3) (PTPAT)
   ATP + H+ + Pantetheine 4-phosphate → Dephospho-CoA + Diphosphate  (cytosol)
   Genes: g.208433.CDS.258

9. Dephospho Coenzyme A Kinase (DPCOAK), EC 2.7.1.24
   ATP + Dephospho-CoA → ADP + CoA + H+  (cytosol)
   Genes: g.208433.CDS.2499

10. (R)-4-Phosphopantothenate:L-Cysteine Ligase Ec:6.3.2.5 (r0671)
   D-4-Phosphopantothenate + CTP + L-cysteine → N-((R)-4-Phosphopantothenoyl)-L-cysteine + CMP + H+ + Diphosphate  (cytosol)
   Genes: g.208433.CDS.1395